Exchange/demand reaction in Bacteroides sp.
Subsystem of Bacteroides sp. 1_1_14 (cgj-tang/MAMBO_MCMC_run), a genome-scale metabolic model of Bacteroides sp.. It holds 9 reactions and 108 genes.
The model file names no subsystems; reactions are grouped by the subsystem or pathway that their identifiers have in BiGG, VMH, KEGG or MetaCyc, so a group may be only a fragment of its pathway.

1. DM atp(c) (DM_atp_c_)
   ATP + Water => ADP + proton + hydrogenphosphate  (cytosol)

2. DNA replication (dreplication)
   => DNA replication  (cytosol)
   Genes: (0000000.0.peg.1511 [g782] and 0000000.0.peg.2110 [g783] and 0000000.0.peg.2116 [g784] and 0000000.0.peg.2125 [g785] and 0000000.0.peg.2360 [g786] and 0000000.0.peg.2712 [g787] and 0000000.0.peg.2808 [g788] and 0000000.0.peg.2961 [g789] and 0000000.0.peg.3126 [g790] and 0000000.0.peg.3217 [g791] and 0000000.0.peg.3385 [g792] and 0000000.0.peg.3515 [g793] and 0000000.0.peg.3753 [g794] and 0000000.0.peg.426 [g795] and 0000000.0.peg.4827 [g796] and 0000000.0.peg.691 [g797]) or (0000000.0.peg.1530 [g798] and 0000000.0.peg.2110 [g783] and 0000000.0.peg.2116 [g784] and 0000000.0.peg.2125 [g785] and 0000000.0.peg.2360 [g786] and 0000000.0.peg.2712 [g787] and 0000000.0.peg.2808 [g788] and 0000000.0.peg.2961 [g789] and 0000000.0.peg.3126 [g790] and 0000000.0.peg.3217 [g791] and 0000000.0.peg.3385 [g792] and 0000000.0.peg.3515 [g793] and 0000000.0.peg.3753 [g794] and 0000000.0.peg.426 [g795] and 0000000.0.peg.4827 [g796] and 0000000.0.peg.691 [g797]) or (0000000.0.peg.1705 [g799] and 0000000.0.peg.2110 [g783] and 0000000.0.peg.2116 [g784] and 0000000.0.peg.2125 [g785] and 0000000.0.peg.2360 [g786] and 0000000.0.peg.2712 [g787] and 0000000.0.peg.2808 [g788] and 0000000.0.peg.2961 [g789] and 0000000.0.peg.3126 [g790] and 0000000.0.peg.3217 [g791] and 0000000.0.peg.3385 [g792] and 0000000.0.peg.3515 [g793] and 0000000.0.peg.3753 [g794] and 0000000.0.peg.426 [g795] and 0000000.0.peg.4827 [g796] and 0000000.0.peg.691 [g797]) or (0000000.0.peg.174 [g800] and 0000000.0.peg.2110 [g783] and 0000000.0.peg.2116 [g784] and 0000000.0.peg.2125 [g785] and 0000000.0.peg.2360 [g786] and 0000000.0.peg.2712 [g787] and 0000000.0.peg.2808 [g788] and 0000000.0.peg.2961 [g789] and 0000000.0.peg.3126 [g790] and 0000000.0.peg.3217 [g791] and 0000000.0.peg.3385 [g792] and 0000000.0.peg.3515 [g793] and 0000000.0.peg.3753 [g794] and 0000000.0.peg.426 [g795] and 0000000.0.peg.4827 [g796] and 0000000.0.peg.691 [g797]) or (0000000.0.peg.2110 [g783] and 0000000.0.peg.2116 [g784] and 0000000.0.peg.2125 [g785] and 0000000.0.peg.2360 [g786] and 0000000.0.peg.2581 [g801] and 0000000.0.peg.2712 [g787] and 0000000.0.peg.2808 [g788] and 0000000.0.peg.2961 [g789] and 0000000.0.peg.3126 [g790] and 0000000.0.peg.3217 [g791] and 0000000.0.peg.3385 [g792] and 0000000.0.peg.3515 [g793] and 0000000.0.peg.3753 [g794] and 0000000.0.peg.426 [g795] and 0000000.0.peg.4827 [g796] and 0000000.0.peg.691 [g797]) or (0000000.0.peg.2110 [g783] and 0000000.0.peg.2116 [g784] and 0000000.0.peg.2125 [g785] and 0000000.0.peg.2360 [g786] and 0000000.0.peg.2712 [g787] and 0000000.0.peg.2765 [g802] and 0000000.0.peg.2808 [g788] and 0000000.0.peg.2961 [g789] and 0000000.0.peg.3126 [g790] and 0000000.0.peg.3217 [g791] and 0000000.0.peg.3385 [g792] and 0000000.0.peg.3515 [g793] and 0000000.0.peg.3753 [g794] and 0000000.0.peg.426 [g795] and 0000000.0.peg.4827 [g796] and 0000000.0.peg.691 [g797]) or (0000000.0.peg.2110 [g783] and 0000000.0.peg.2116 [g784] and 0000000.0.peg.2125 [g785] and 0000000.0.peg.2360 [g786] and 0000000.0.peg.2712 [g787] and 0000000.0.peg.2808 [g788] and 0000000.0.peg.2961 [g789] and 0000000.0.peg.3126 [g790] and 0000000.0.peg.3217 [g791] and 0000000.0.peg.3385 [g792] and 0000000.0.peg.3515 [g793] and 0000000.0.peg.3753 [g794] and 0000000.0.peg.382 [g803] and 0000000.0.peg.383 [g804] and 0000000.0.peg.426 [g795] and 0000000.0.peg.4827 [g796] and 0000000.0.peg.691 [g797]) or (0000000.0.peg.2110 [g783] and 0000000.0.peg.2116 [g784] and 0000000.0.peg.2125 [g785] and 0000000.0.peg.2360 [g786] and 0000000.0.peg.2712 [g787] and 0000000.0.peg.2808 [g788] and 0000000.0.peg.2961 [g789] and 0000000.0.peg.3126 [g790] and 0000000.0.peg.3217 [g791] and 0000000.0.peg.3385 [g792] and 0000000.0.peg.3515 [g793] and 0000000.0.peg.3753 [g794] and 0000000.0.peg.426 [g795] and 0000000.0.peg.4827 [g796] and 0000000.0.peg.533 [g805] and 0000000.0.peg.691 [g797]) or (0000000.0.peg.2110 [g783] and 0000000.0.peg.2116 [g784] and 0000000.0.peg.2125 [g785] and 0000000.0.peg.2360 [g786] and 0000000.0.peg.2712 [g787] and 0000000.0.peg.2808 [g788] and 0000000.0.peg.2961 [g789] and 0000000.0.peg.3126 [g790] and 0000000.0.peg.3217 [g791] and 0000000.0.peg.3385 [g792] and 0000000.0.peg.3515 [g793] and 0000000.0.peg.3753 [g794] and 0000000.0.peg.426 [g795] and 0000000.0.peg.4827 [g796] and 0000000.0.peg.560 [g806] and 0000000.0.peg.691 [g797])

3. Protein biosynthesis (pbiosynthesis)
   => Protein biosynthesis  (cytosol)
   Genes: 0000000.0.peg.1038 [g807] and 0000000.0.peg.1040 [g808] and 0000000.0.peg.1041 [g809] and 0000000.0.peg.1457 [g810] and 0000000.0.peg.156 [g811] and 0000000.0.peg.157 [g812] and 0000000.0.peg.158 [g813] and 0000000.0.peg.1638 [g814] and 0000000.0.peg.1645 [g815] and 0000000.0.peg.1647 [g816] and 0000000.0.peg.1648 [g817] and 0000000.0.peg.1649 [g818] and 0000000.0.peg.1720 [g819] and 0000000.0.peg.1773 [g820] and 0000000.0.peg.2092 [g821] and 0000000.0.peg.2143 [g822] and 0000000.0.peg.2144 [g823] and 0000000.0.peg.2156 [g824] and 0000000.0.peg.216 [g825] and 0000000.0.peg.2274 [g826] and 0000000.0.peg.2552 [g827] and 0000000.0.peg.2623 [g828] and 0000000.0.peg.2710 [g829] and 0000000.0.peg.2756 [g830] and 0000000.0.peg.2812 [g364] and 0000000.0.peg.2816 [g831] and 0000000.0.peg.2823 [g832] and 0000000.0.peg.2824 [g833] and 0000000.0.peg.2825 [g834] and 0000000.0.peg.2829 [g835] and 0000000.0.peg.2830 [g836] and 0000000.0.peg.2832 [g837] and 0000000.0.peg.2833 [g838] and 0000000.0.peg.2834 [g839] and 0000000.0.peg.2835 [g840] and 0000000.0.peg.2836 [g841] and 0000000.0.peg.2837 [g842] and 0000000.0.peg.2838 [g843] and 0000000.0.peg.2839 [g844] and 0000000.0.peg.2840 [g845] and 0000000.0.peg.2841 [g846] and 0000000.0.peg.2842 [g847] and 0000000.0.peg.2843 [g848] and 0000000.0.peg.2844 [g849] and 0000000.0.peg.2845 [g850] and 0000000.0.peg.2846 [g851] and 0000000.0.peg.2847 [g852] and 0000000.0.peg.2848 [g853] and 0000000.0.peg.2849 [g854] and 0000000.0.peg.2850 [g855] and 0000000.0.peg.2851 [g856] and 0000000.0.peg.2852 [g857] and 0000000.0.peg.2853 [g858] and 0000000.0.peg.2854 [g859] and 0000000.0.peg.2858 [g860] and 0000000.0.peg.2859 [g861] and 0000000.0.peg.2860 [g862] and 0000000.0.peg.2861 [g863] and 0000000.0.peg.2863 [g864] and 0000000.0.peg.3231 [g865] and 0000000.0.peg.3640 [g866] and 0000000.0.peg.3767 [g867] and 0000000.0.peg.3843 [g868] and 0000000.0.peg.3970 [g869] and 0000000.0.peg.4084 [g870] and 0000000.0.peg.4291 [g871] and 0000000.0.peg.4456 [g872] and 0000000.0.peg.4483 [g873] and 0000000.0.peg.4770 [g874] and 0000000.0.peg.4828 [g875] and 0000000.0.peg.671 [g876] and 0000000.0.peg.672 [g877] and 0000000.0.peg.673 [g878] and 0000000.0.peg.709 [g879]

4. RNA transcription (rtranscription)
   => RNA transcription  (cytosol)
   Genes: 0000000.0.peg.2024 [g890] and 0000000.0.peg.2115 [g891] and 0000000.0.peg.2826 [g892] and 0000000.0.peg.2827 [g893] and 0000000.0.peg.2862 [g894] and 0000000.0.peg.3176 [g895] and 0000000.0.peg.3840 [g896] and 0000000.0.peg.3978 [g897] and 0000000.0.peg.4809 [g898]

Boundary reactions, cytosol, leaves the system: Protoheme.

Boundary reactions, extracellular, leaves the system: Arabinotriose; Isocaproate; Isovalerate, 3-Methylbutanoate; Lead.